Citrate cycle (TCA cycle) in an organism or community that the file does not name
Subsystem of AAA023D18 (joshamilton/Hamilton_acI_2017), a genome-scale metabolic model of an organism or community that the file does not name. It holds 10 reactions and 10 genes.
The model file names no subsystems; reactions are grouped by the subsystem or pathway that their identifiers have in BiGG, VMH, KEGG or MetaCyc, so a group may be only a fragment of its pathway.

1. Isocitrate:NADP+ oxidoreductase (decarboxylating) (rxn01387_c), EC 1.1.1.42
   Isocitrate ⇌ Oxalosuccinate  (cytosol)
   Genes: AAA023D18_CDS_1173

2. Oxalosuccinate:NADP+ oxidoreductase (decarboxylating) (rxn00199_c), EC 1.1.1.42, 4.1.1.-
   Oxalosuccinate → 2-Oxoglutarate  (cytosol)
   Genes: AAA023D18_CDS_1173

3. 2-Oxoglutarate:Thiamin diphosphate 2-oxidoreductase(decarboxylating (rxn00441_c), EC 1.2.4.2
   2-Oxoglutarate + TPP → 3-Carboxy-1-hydroxypropyl-ThPP  (cytosol)
   Genes: AAA023D18_CDS_1369

4. 3-Carboxy-1-hydroxypropyl-ThPP:lipoamde (rxn02376_c), EC 1.2.4.2
   Lipoamide + 3-Carboxy-1-hydroxypropyl-ThPP ⇌ TPP + S-Succinyldihydrolipoamide  (cytosol)
   Genes: AAA023D18_CDS_1369

5. (S)-malate:NAD+ oxidoreductase (rxn00248_c), EC 1.1.1.299, 1.1.1.37
   L-Malate ⇌ Oxaloacetate  (cytosol)
   Genes: AAA023D18_CDS_1174

6. Citrate oxaloacetate-lyase ((pro-3S)-CH2COO- -> acetyl-CoA) (rxn00256_c), EC 2.3.3.1, 2.3.3.16, 2.3.3.3
   Oxaloacetate → Citrate  (cytosol)
   Genes: AAA023D18_CDS_1258

7. citrate hydro-lyase (rxn00974_c), EC 4.2.1.3, 4.2.1.4
   Citrate ⇌ cis-Aconitate  (cytosol)
   Genes: unknown gene and (AAA023D18_CDS_1312 or AAA023D18_CDS_563)

8. isocitrate hydro-lyase (rxn01388_c), EC 4.2.1.3
   Isocitrate ⇌ cis-Aconitate  (cytosol)
   Genes: unknown gene and (AAA023D18_CDS_1312 or AAA023D18_CDS_563)

9. (S)-Malate hydro-lyase (rxn00799_c), EC 4.2.1.2
   L-Malate ⇌ Fumarate  (cytosol)
   Genes: AAA023D18_CDS_1511 or AAA023D18_CDS_1522

10. Succinate:CoA ligase (ADP-forming) (rxn00285_c), EC 6.2.1.5
   Succinate ⇌ Succinyl-CoA  (cytosol)
   Genes: AAA023D18_CDS_1179 and AAA023D18_CDS_1178

Genes: AAA023D18_CDS_1173, AAA023D18_CDS_1174, AAA023D18_CDS_1312, AAA023D18_CDS_563, AAA023D18_CDS_1369, AAA023D18_CDS_1511, AAA023D18_CDS_1522, AAA023D18_CDS_1258, AAA023D18_CDS_1179, AAA023D18_CDS_1178